Cyanoamino acid metabolism in Enterobacter cloacae subsp. dissolvens SDM
Subsystem of Path2Models BMID000000142534, a genome-scale metabolic model of Enterobacter cloacae subsp. dissolvens SDM. It holds 10 reactions and 10 genes.
The model assigns no subsystems; reactions are grouped by the KEGG pathway of their KEGG reaction, so a group may be only a fragment of its pathway. Arrows are two-way because the pipeline did not curate directions.

reaction | equation | compartment | EC | gene rule | PMID
5,10-Methylenetetrahydrofolate:glycine hydroxymethyltransferase | (6R)-5,10-methylenetetrahydrofolate + H2O + glycine <=> L-serine + (6S)-5,6,7,8-tetrahydrofolate | intracellular | 2.1.2.1 | A3UG_17000 or A3UG_18665 | -
(5-Glutamyl)-peptide:amino-acid 5-glutamyltransferase | H2O + gamma-Glutamyl-beta-cyanoalanine <=> H(+) + 3-cyano-L-alaninate + L-glutamate | intracellular | 2.3.2.2 | A3UG_04445 or A3UG_08000 or A3UG_21355 | -
gamma-Glutamyl-beta-aminopropiononitrile amidohydrolase | H2O + gamma-glutamyl-beta-aminopropiononitrile <=> β-aminopropionitrile + L-glutamate | intracellular | 2.3.2.2 | A3UG_04445 or A3UG_08000 or A3UG_21355 | -
RXN-5341.c | H2O + linamarin <=> beta-D-glucose + 2-hydroxy-2-methylpropanenitrile | intracellular | 3.2.1.21 | A3UG_09305 or A3UG_15490 | -
RXN-9674.c | beta-D-glucose + (2R)-2-hydroxy-2-methylbutanenitrile <=> lotaustralin + H2O | intracellular | 3.2.1.21 | A3UG_09305 or A3UG_15490 | -
RXN-9588.c | H2O + dhurrin <=> beta-D-glucose + (S)-4-hydroxymandelonitrile | intracellular | 3.2.1.-, 3.2.1.21 | A3UG_09305 or A3UG_15490 | -
amygdalin beta-glucosidase | H2O + (R)-amygdalin <=> (R)-prunasin + D-glucopyranose | intracellular | 3.2.1.117, 3.2.1.21 | A3UG_09305 or A3UG_15490 | -
(R)-Prunasin beta-D-glucohydrolase | H2O + (R)-prunasin <=> mandelonitrile + D-glucopyranose | intracellular | 3.2.1.118, 3.2.1.21 | A3UG_09305 or A3UG_15490 | -
L-aspartate:ammonia ligase (AMP-forming) | H(+) + diphosphate(3-) + AMP + L-asparagine zwitterion <=> NH4(+) + ATP + L-aspartate(1-) | intracellular | 6.3.1.1, 6.3.5.4 | A3UG_22825 or A3UG_06335 or A3UG_08935 | -
L-Asparagine amidohydrolase | NH4(+) + L-aspartate(1-) <=> L-asparagine zwitterion + H2O | intracellular | 3.5.1.1, 3.5.1.38, 3.5.5.4 | A3UG_08935 or A3UG_06335 or A3UG_22825 | -